Pathway: Tyrosine metabolism - Acidovorax sp. KKS102
KEGG pathway ack00350
Organism: Acidovorax sp. KKS102 (Prokaryotes > Bacteria > Betaproteobacteria > Acidovorax)
Derived from the reference map by orthology, which does not show that the pathway is active here.
Class: Metabolism > Amino acid metabolism

[Tyrosine degradation, tyrosine => homogentisate (module M00044, partly present)]
(1) L-Tyrosine <=> 3-(4-Hydroxyphenyl)pyruvate. L-Tyrosine + 2-Oxoglutarate <=> 3-(4-Hydroxyphenyl)pyruvate + L-Glutamate (R00734, EC 2.6.1.1, 2.6.1.57, 2.6.1.9). Catalysed by aspartate aminotransferase: C380_07090; histidinol-phosphate aminotransferase: C380_15460, C380_04415; aromatic-amino-acid transaminase: C380_11300.
(2) 3-(4-Hydroxyphenyl)pyruvate => Homogentisate. 3-(4-Hydroxyphenyl)pyruvate + Oxygen <=> Homogentisate + CO2 (R02521, EC 1.13.11.27). Catalysed by 4-hydroxyphenylpyruvate dioxygenase: C380_02960, C380_23175.
(3) Homogentisate => 4-Maleylacetoacetate. Reaction R02519. No gene is listed for this step.
(4) 4-Maleylacetoacetate <=> 4-Fumarylacetoacetate (R03181, EC 5.2.1.2). Catalysed by maleylacetoacetate isomerase: C380_12305.
(5) 4-Fumarylacetoacetate => Acetoacetate + Fumarate. Acetoacetate + Fumarate <=> 4-Fumarylacetoacetate + H2O (R01364, EC 3.7.1.2). Catalysed by fumarylacetoacetate (FAA) hydrolase: C380_02410.

[Further reactions]
2-Hydroxy-5-carboxymethylmuconate semialdehyde <=> 5-Carboxymethyl-2-hydroxymuconate. 2-Hydroxy-5-carboxymethylmuconate semialdehyde + NAD+ + H2O <=> 5-Carboxymethyl-2-hydroxymuconate + NADH + H+ (R04418, EC 1.1.1.312). Catalysed by 2-hydroxy-4-carboxymuconate semialdehyde hemiacetal dehydrogenase: C380_22695.
5-Carboxymethyl-2-hydroxymuconate <=> 5-Carboxy-2-oxohept-3-enedioate (R04379, EC 5.3.3.10). Catalysed by 5-carboxymethyl-2-hydroxymuconate isomerase: C380_18985.
2,5-Dihydroxybenzoate => Maleylpyruvate. 2,5-Dihydroxybenzoate + Oxygen <=> Maleylpyruvate (R02656, EC 1.13.11.4). Catalysed by gentisate 1,2-dioxygenase: C380_12545.
Maleylpyruvate <=> 3-Fumarylpyruvate (R03868, EC 5.2.1.4). Catalysed by maleylpyruvate isomerase: C380_12555.
3-Fumarylpyruvate => Pyruvate + Fumarate. 3-Fumarylpyruvate + H2O <=> Fumarate + Pyruvate (R01085, EC 3.7.1.20). Catalysed by fumarylpyruvate hydrolase: C380_12315, C380_12550.
2-Hydroxy-5-carboxymethylmuconate semialdehyde <=> 5-Carboxymethyl-2-hydroxymuconate. 2-Hydroxy-5-carboxymethylmuconate semialdehyde + NADP+ + H2O <=> 5-Carboxymethyl-2-hydroxymuconate + NADPH + H+ (R04419, EC 1.1.1.312). Catalysed by 2-hydroxy-4-carboxymuconate semialdehyde hemiacetal dehydrogenase: C380_22695.
2,4-Dihydroxyhept-2-enedioate => Succinate semialdehyde. Succinate semialdehyde + Pyruvate <=> 2,4-Dihydroxyhept-2-enedioate (R01647, EC 4.1.2.52). Catalysed by 4-hydroxy-2-oxoheptanedioate aldolase: C380_01490.
Succinate semialdehyde => Succinate. Succinate semialdehyde + NAD+ + H2O <=> Succinate + NADH + H+ (R00713, EC 1.2.1.16). Catalysed by succinate-semialdehyde dehydrogenase / glutarate-semialdehyde dehydrogenase: C380_08110, C380_10975.
Succinate semialdehyde => Succinate. Succinate semialdehyde + NADP+ + H2O <=> Succinate + NADPH + H+ (R00714, EC 1.2.1.16, 1.2.1.79). Catalysed by succinate-semialdehyde dehydrogenase / glutarate-semialdehyde dehydrogenase: C380_08110, C380_10975.
3,4-Dihydroxyphenylethyleneglycol <=> 3,4-Dihydroxymandelaldehyde. 3,4-Dihydroxyphenylethyleneglycol + NAD+ <=> 3,4-Dihydroxymandelaldehyde + NADH + H+ (R04880, EC 1.1.1.1). Catalysed by S-(hydroxymethyl)glutathione dehydrogenase / alcohol dehydrogenase: C380_16975.
